One subsystem of AGORA2 Cutibacterium acnes HL050PA1, a genome-scale metabolic model of Cutibacterium acnes HL050PA1, version 2.01: 18 reactions and 5 genes.

1. Hydrolysis of L-alanyl-L-aspartate, EC 3.4.11.23
   L-alanyl-L-aspartate + H2O <-> L-alanine + L-aspartate  (cytosol)
   Genes: (HMPREF9598_RS03755 or HMPREF9598_RS07460) or HMPREF9598_RS07310 or (HMPREF9598_RS08335 or HMPREF9598_RS08330) or (HMPREF9598_RS08335 or HMPREF9598_RS08330)

2. Hydrolysis of L-alanyl-L-glutamine, EC 3.4.11.23
   L-alanyl-L-glutamine + H2O <-> L-alanine + L-glutamine  (cytosol)
   Genes: (HMPREF9598_RS07460 or HMPREF9598_RS03755) or HMPREF9598_RS07310 or (HMPREF9598_RS08335 or HMPREF9598_RS08330) or (HMPREF9598_RS08330 or HMPREF9598_RS08335)

3. Hydrolysis of L-alanyl-L-glutamate, EC 3.4.11.23
   L-alanyl-L-glutamate + H2O <-> L-alanine + L-glutamate  (cytosol)
   Genes: (HMPREF9598_RS03755 or HMPREF9598_RS07460) or HMPREF9598_RS07310 or (HMPREF9598_RS08330 or HMPREF9598_RS08335) or (HMPREF9598_RS08335 or HMPREF9598_RS08330)

4. Hydrolysis of L-alanylglycine, EC 3.4.11.23
   L-alanylglycine + H2O <-> L-alanine + Glycine  (cytosol)
   Genes: (HMPREF9598_RS07460 or HMPREF9598_RS03755) or HMPREF9598_RS07310 or (HMPREF9598_RS08335 or HMPREF9598_RS08330) or (HMPREF9598_RS08330 or HMPREF9598_RS08335)

5. Hydrolysis of L-alanyl-L-histidine, EC 3.4.11.23
   L-alanyl-L-histidine + H2O <-> L-alanine + L-histidine  (cytosol)
   Genes: (HMPREF9598_RS03755 or HMPREF9598_RS07460) or HMPREF9598_RS07310 or (HMPREF9598_RS08330 or HMPREF9598_RS08335) or (HMPREF9598_RS08330 or HMPREF9598_RS08335)

6. Hydrolysis of L-alanyl-L-leucine, EC 3.4.11.23
   L-alanyl-L-leucine + H2O <-> L-alanine + L-leucine  (cytosol)
   Genes: (HMPREF9598_RS07460 or HMPREF9598_RS03755) or HMPREF9598_RS07310 or (HMPREF9598_RS08330 or HMPREF9598_RS08335) or (HMPREF9598_RS08335 or HMPREF9598_RS08330)

7. Hydrolysis of L-alanyl-L-threonine, EC 3.4.11.23
   L-alanyl-L-threonine + H2O <-> L-alanine + L-threonine  (cytosol)
   Genes: (HMPREF9598_RS07460 or HMPREF9598_RS03755) or HMPREF9598_RS07310 or (HMPREF9598_RS08335 or HMPREF9598_RS08330) or (HMPREF9598_RS08330 or HMPREF9598_RS08335)

8. Hydrolysis of L-methionyl-L-alanine, EC 3.4.11.23
   H2O + L-methionyl-L-alanine <-> L-alanine + L-methionine  (cytosol)
   Genes: (HMPREF9598_RS07460 or HMPREF9598_RS03755) or HMPREF9598_RS07310 or (HMPREF9598_RS08335 or HMPREF9598_RS08330) or (HMPREF9598_RS08330 or HMPREF9598_RS08335)

9. Hydrolysis of Glycyl-L-methionine, EC 3.4.11.23
   Glycyl-L-methionine + H2O <-> Glycine + L-methionine  (cytosol)
   Genes: (HMPREF9598_RS07460 or HMPREF9598_RS03755) or HMPREF9598_RS07310 or (HMPREF9598_RS08330 or HMPREF9598_RS08335) or (HMPREF9598_RS08335 or HMPREF9598_RS08330)

10. Hydrolysis of Glycyl-L-asparagine, EC 3.4.11.23
   Glycyl-L-asparagine + H2O <-> L-asparagine + Glycine  (cytosol)
   Genes: (HMPREF9598_RS07460 or HMPREF9598_RS03755) or HMPREF9598_RS07310 or (HMPREF9598_RS08330 or HMPREF9598_RS08335) or (HMPREF9598_RS08330 or HMPREF9598_RS08335)

11. Hydrolysis of Glycyl-L-aspartate, EC 3.4.11.23
   Glycyl-L-aspartate + H2O <-> L-aspartate + Glycine  (cytosol)
   Genes: (HMPREF9598_RS07460 or HMPREF9598_RS03755) or HMPREF9598_RS07310 or (HMPREF9598_RS08335 or HMPREF9598_RS08330) or (HMPREF9598_RS08330 or HMPREF9598_RS08335)

12. Hydrolysis of Glycyl-L-glutamine, EC 3.4.11.23
   Glycyl-L-glutamine + H2O <-> L-glutamine + Glycine  (cytosol)
   Genes: (HMPREF9598_RS07460 or HMPREF9598_RS03755) or HMPREF9598_RS07310 or (HMPREF9598_RS08330 or HMPREF9598_RS08335) or (HMPREF9598_RS08335 or HMPREF9598_RS08330)

13. Hydrolysis of Glycyl-L-glutamate, EC 3.4.11.23
   Glycyl-L-glutamate + H2O <-> L-glutamate + Glycine  (cytosol)
   Genes: (HMPREF9598_RS07460 or HMPREF9598_RS03755) or HMPREF9598_RS07310 or (HMPREF9598_RS08330 or HMPREF9598_RS08335) or (HMPREF9598_RS08335 or HMPREF9598_RS08330)

14. Hydrolysis of Glycylleucine, EC 3.4.11.2
   Glycylleucine + H2O <-> Glycine + L-leucine  (cytosol)
   Genes: (HMPREF9598_RS07460 or HMPREF9598_RS03755) or HMPREF9598_RS07310 or (HMPREF9598_RS08330 or HMPREF9598_RS08335) or (HMPREF9598_RS08330 or HMPREF9598_RS08335)

15. Hydrolysis of Glycylphenylalanine, EC 3.4.11.2
   Glycylphenylalanine + H2O <-> Glycine + L-phenylalanine  (cytosol)
   Genes: (HMPREF9598_RS03755 or HMPREF9598_RS07460) or HMPREF9598_RS07310 or (HMPREF9598_RS08330 or HMPREF9598_RS08335) or (HMPREF9598_RS08335 or HMPREF9598_RS08330)

16. Hydrolysis of Prolylglycine, EC 3.4.13.18
   Glycylproline + H2O <-> Glycine + L-proline  (cytosol)
   Genes: (HMPREF9598_RS03755 or HMPREF9598_RS07460) or HMPREF9598_RS07310 or (HMPREF9598_RS08330 or HMPREF9598_RS08335) or (HMPREF9598_RS08330 or HMPREF9598_RS08335)

17. Hydrolysis of Glycyl-L-tyrosine, EC 3.4.11.23
   Glycyl-L-tyrosine + H2O <-> Glycine + L-tyrosine  (cytosol)
   Genes: (HMPREF9598_RS03755 or HMPREF9598_RS07460) or HMPREF9598_RS07310 or (HMPREF9598_RS08335 or HMPREF9598_RS08330) or (HMPREF9598_RS08335 or HMPREF9598_RS08330)

18. Gly-Cys aminopeptidase
   Gly-Cys + H2O -> L-cysteine + Glycine  (cytosol)
   Genes: (HMPREF9598_RS07460 or HMPREF9598_RS03755) or HMPREF9598_RS07310 or (HMPREF9598_RS08335 or HMPREF9598_RS08330) or (HMPREF9598_RS08335 or HMPREF9598_RS08330)

Genes: HMPREF9598_RS03755, HMPREF9598_RS07460, HMPREF9598_RS07310, HMPREF9598_RS08335, HMPREF9598_RS08330

Subsystem: Peptide metabolism